Purine catabolism in Staphylococcus aureus M0769
Subsystem of AGORA2 Staphylococcus aureus M0769, a genome-scale metabolic model of Staphylococcus aureus M0769, version 2.01. It holds 10 reactions and 9 genes.

- 5-amino-1-(5-phospho-D-ribosyl)imidazole-4-carboxylate + proton -> 5-amino-1-(5-phospho-D-ribosyl)imidazole + Carbon dioxide in the cytosol. 5aizc decarboxylase (EC 4.1.1.21), encoded by (U3C_RS08845 and U3C_RS08840) or U3C_RS08845 or U3C_RS08840. MetaNetX MNXR81638.
- Adenosine + Water -> Adenine + D-ribose in the cytosol. adenosine hydrolase (EC 3.2.2.8), encoded by U3C_RS04995. MetaNetX MNXR68287.
- 2-deoxyadenosine + hydrogenphosphate <-> 2-Deoxy-D-ribose 1-phosphate + Adenine in the cytosol. Purine-Nucleoside Phosphorylase (Deoxyadenosine) (EC 2.4.2.1), encoded by U3C_RS04475 or U3C_RS14480. Rhea 27745; KEGG R02557; MetaNetX MNXR103344.
- Deoxyguanosine + hydrogenphosphate <-> 2-Deoxy-D-ribose 1-phosphate + Guanine in the cytosol. Purine-Nucleoside Phosphorylase (Deoxyguanosine) (EC 2.4.2.1, 2.4.2.4), encoded by U3C_RS04475 or U3C_RS14480. Rhea 27741; KEGG R01969; MetaNetX MNXR103346.
- Deoxyinosine + hydrogenphosphate <-> 2-Deoxy-D-ribose 1-phosphate + Hypoxanthine in the cytosol. Purine-Nucleoside Phosphorylase (Deoxyinosine) (EC 2.4.2.1, 2.4.2.4), encoded by U3C_RS04475 or U3C_RS14480. Rhea 27753; KEGG R02748; MetaNetX MNXR103348.
- Inosine + hydrogenphosphate <-> Hypoxanthine + alpha-D-Ribose 1-phosphate in the cytosol. Purine-Nucleoside Phosphorylase (Inosine) (EC 2.4.2.1, 2.4.2.15), encoded by U3C_RS14480 or U3C_RS04475. Rhea 27649; KEGG R01863; MetaNetX MNXR103347.
- Guanosine + hydrogenphosphate <-> Guanine + alpha-D-Ribose 1-phosphate in the cytosol. Purine-Nucleoside Phosphorylase (Guanosine) (EC 2.4.2.1, 2.4.2.15), encoded by U3C_RS14480 or U3C_RS04475. Rhea 13236; KEGG R02147; MetaNetX MNXR103345.
- Water + IMP -> Inosine + hydrogenphosphate in the cytosol. 5-Nucleotidase (IMP) (EC 3.1.3.5, 3.1.3.99), encoded by U3C_RS17430. Rhea 27721; KEGG R01126; MetaNetX MNXR102030.
- 5-Phospho-alpha-D-ribose 1-diphosphate + Xanthine -> Diphosphate + Xanthosine 5-phosphate in the cytosol. xanthine phosphoribosyltransferase (EC 2.4.2.22, 2.4.2.8), encoded by 1158695.3.333.peg. KEGG R02142; MetaNetX MNXR105243.
- Diphosphate + Xanthosine 5-phosphate <-> 5-Phospho-alpha-D-ribose 1-diphosphate + Xanthine in the cytosol. Xanthine phosphoribosyltransferase, reversible (EC 2.4.2.22, 2.4.2.8), encoded by U3C_RS06175 or U3C_RS05685. MetaNetX MNXR70076.

Genes: U3C_RS08845, U3C_RS08840, U3C_RS04995, U3C_RS17430, U3C_RS04475, U3C_RS14480, 1158695.3.333.peg, U3C_RS06175, U3C_RS05685